One subsystem of iMP240 (Fxe/biomodels), a genome-scale metabolic model of an organism or community that the file does not name: 12 reactions and 11 genes.

- L-Aspartate_C4H6NO4 + ATP_C10H12N5O13P3 → 4-Phospho-L-aspartate_C4H6NO7P + ADP_C10H12N5O10P2 in the cytosol. aspartate kinase (EC 2.7.2.4), encoded by BLBBGE_501.
- 4-Phospho-L-aspartate_C4H6NO7P + H+_H + Nicotinamide adenine dinucleotide phosphate - reduced_C21H26N7O17P3 → L-Aspartate 4-semialdehyde_C4H7NO3 + Nicotinamide adenine dinucleotide phosphate_C21H25N7O17P3 + Phosphate_HO4P in the cytosol. aspartate-semialdehyde dehydrogenase (EC 1.2.1.11), encoded by BLBBGE_299.
- L-Aspartate 4-semialdehyde_C4H7NO3 + Pyruvate_C3H3O3 → 2,3-Dihydrodipicolinate_C7H5NO4 + H+_H + 2 H2O_H2O in the cytosol. dihydrodipicolinate synthase (EC 4.2.1.52), encoded by BLBBGE_210.
- 2,3-Dihydrodipicolinate_C7H5NO4 + H+_H + Nicotinamide adenine dinucleotide phosphate - reduced_C21H26N7O17P3 → Nicotinamide adenine dinucleotide phosphate_C21H25N7O17P3 + 2,3,4,5-Tetrahydrodipicolinate_C7H7NO4 in the cytosol. dihydrodipicolinate reductase (NADPH) (EC 1.3.1.26), encoded by BLBBGE_551.
- H2O_H2O + Succinyl-CoA_C25H35N7O19P3S + 2,3,4,5-Tetrahydrodipicolinate_C7H7NO4 ⇌ Coenzyme A_C21H32N7O16P3S + N-Succinyl-2-L-amino-6-oxoheptanedioate_C11H12NO8 in the cytosol. tetrahydrodipicolinate succinylase (EC 2.3.1.117), encoded by BLBBGE_467.
- 2-Oxoglutarate_C5H4O5 + N-Succinyl-LL-2,6-diaminoheptanedioate_C11H16N2O7 ⇌ L-Glutamate_C5H8NO4 + N-Succinyl-2-L-amino-6-oxoheptanedioate_C11H12NO8 in the cytosol. succinyldiaminopimelate transaminase (EC 2.6.1.17), encoded by BLBBGE_342.
- H2O_H2O + N-Succinyl-LL-2,6-diaminoheptanedioate_C11H16N2O7 → LL-2,6-Diaminoheptanedioate_C7H14N2O4 + Succinate_C4H4O4 in the cytosol. succinyl-diaminopimelate desuccinylase (EC 3.5.1.18), encoded by BLBBGE_320.
- LL-2,6-Diaminoheptanedioate_C7H14N2O4 ⇌ meso-2,6-Diaminoheptanedioate_C7H14N2O4 in the cytosol. diaminopimelate epimerase (EC 5.1.1.7), encoded by BLBBGE_397.
- meso-2,6-Diaminoheptanedioate_C7H14N2O4 + H+_H → CO2_CO2 + L-Lysine_C6H15N2O2 in the cytosol. diaminopimelate decarboxylase (EC 4.1.1.20), encoded by BLBBGE_331.
- H2O_H2O + O-Phospho-L-homoserine_C4H8NO6P → Phosphate_HO4P + L-Threonine_C4H9NO3 in the cytosol. threonine synthase (EC 4.2.3.1), encoded by BLBBGE_499.
- L-Aspartate 4-semialdehyde_C4H7NO3 + H+_H + Nicotinamide adenine dinucleotide phosphate - reduced_C21H26N7O17P3 → L-Homoserine_C4H9NO3 + Nicotinamide adenine dinucleotide phosphate_C21H25N7O17P3 in the cytosol. homoserine dehydrogenase (NADPH) (EC 1.1.1.3), encoded by BLBBGE_501.
- ATP_C10H12N5O13P3 + L-Homoserine_C4H9NO3 → ADP_C10H12N5O10P2 + H+_H + O-Phospho-L-homoserine_C4H8NO6P in the cytosol. homoserine kinase (EC 2.7.1.39), encoded by BLBBGE_500.

Genes: BLBBGE_299, BLBBGE_501, BLBBGE_331, BLBBGE_397, BLBBGE_551, BLBBGE_210, BLBBGE_500, BLBBGE_320, BLBBGE_342, BLBBGE_467, BLBBGE_499

Subsystem: Threonine and Lysine Metabolism